Organism: Homo sapiens

Associated metabolites
PC(18:3(9Z,12Z,15Z)/22:6(5Z,8E,10Z,13Z,15E,19Z)-2OH(7S, 17S)); PC(18:3(9Z,12Z,15Z)/5-iso PGF2VI); PC(18:3(9Z,12Z,15Z)/6 keto-PGF1alpha); PC(18:3(9Z,12Z,15Z)/LTE4); PC(18:3(9Z,12Z,15Z)/PGD1); PC(18:3(9Z,12Z,15Z)/PGD2); PC(18:3(9Z,12Z,15Z)/PGE1); PC(18:3(9Z,12Z,15Z)/PGE2); PC(18:3(9Z,12Z,15Z)/PGF1alpha); PC(18:3(9Z,12Z,15Z)/PGF2alpha); PC(18:3(9Z,12Z,15Z)/PGJ2); PC(18:3(9Z,12Z,15Z)/TXB2); PC(18:4(6Z,9Z,12Z,15Z)/18:1(12Z)-2OH(9,10)); PC(18:4(6Z,9Z,12Z,15Z)/18:1(12Z)-O(9S,10R)); PC(18:4(6Z,9Z,12Z,15Z)/18:1(9Z)-O(12,13)); PC(18:4(6Z,9Z,12Z,15Z)/18:2(10E,12Z)+=O(9)); PC(18:4(6Z,9Z,12Z,15Z)/18:2(9Z,11E)+=O(13)); PC(18:4(6Z,9Z,12Z,15Z)/18:3(10,12,15)-OH(9)); PC(18:4(6Z,9Z,12Z,15Z)/18:3(9,11,15)-OH(13)); PC(18:4(6Z,9Z,12Z,15Z)/20:3(5Z,11Z,14Z)-O(8,9)); PC(18:4(6Z,9Z,12Z,15Z)/20:3(5Z,8Z,11Z)-O(14R,15S)); PC(18:4(6Z,9Z,12Z,15Z)/20:3(5Z,8Z,14Z)-O(11S,12R)); PC(18:4(6Z,9Z,12Z,15Z)/20:3(6,8,11)-OH(5)); PC(18:4(6Z,9Z,12Z,15Z)/20:3(8Z,11Z,14Z)-2OH(5,6)); PC(18:4(6Z,9Z,12Z,15Z)/20:3(8Z,11Z,14Z)-O(5,6)); PC(18:4(6Z,9Z,12Z,15Z)/20:4(5E,8Z,12Z,14Z)-OH(11R)); PC(18:4(6Z,9Z,12Z,15Z)/20:4(5Z,7E,11Z,14Z)-OH(9)); PC(18:4(6Z,9Z,12Z,15Z)/20:4(5Z,8Z,10E,14Z)-OH(12S)); PC(18:4(6Z,9Z,12Z,15Z)/20:4(5Z,8Z,11Z,13E)+=O(15)); PC(18:4(6Z,9Z,12Z,15Z)/20:4(5Z,8Z,11Z,13E)-OH(15S)); PC(18:4(6Z,9Z,12Z,15Z)/20:4(5Z,8Z,11Z,14Z)-OH(16R)); PC(18:4(6Z,9Z,12Z,15Z)/20:4(5Z,8Z,11Z,14Z)-OH(17)); PC(18:4(6Z,9Z,12Z,15Z)/20:4(5Z,8Z,11Z,14Z)-OH(18R)); PC(18:4(6Z,9Z,12Z,15Z)/20:4(5Z,8Z,11Z,14Z)-OH(19S)); PC(18:4(6Z,9Z,12Z,15Z)/20:4(5Z,8Z,11Z,14Z)-OH(20)); PC(18:4(6Z,9Z,12Z,15Z)/20:4(6E,8Z,11Z,13E)-2OH(5S,15S)); PC(18:4(6Z,9Z,12Z,15Z)/20:4(6E,8Z,11Z,14Z)+=O(5)); PC(18:4(6Z,9Z,12Z,15Z)/20:4(6E,8Z,11Z,14Z)-OH(5S)); PC(18:4(6Z,9Z,12Z,15Z)/20:4(6Z,8E,10E,14Z)-2OH(5S,12R)); PC(18:4(6Z,9Z,12Z,15Z)/20:4(7E,9E,11Z,13E)-3OH(5S,6R,15S)); PC(18:4(6Z,9Z,12Z,15Z)/20:4(8Z,11Z,14Z,17Z)-2OH(5S,6R)); PC(18:4(6Z,9Z,12Z,15Z)/20:5(5Z,8Z,10E,14Z,17Z)-OH(12)); PC(18:4(6Z,9Z,12Z,15Z)/20:5(5Z,8Z,11Z,14Z,16E)-OH(18)); PC(18:4(6Z,9Z,12Z,15Z)/20:5(5Z,8Z,11Z,14Z,16E)-OH(18R)); PC(18:4(6Z,9Z,12Z,15Z)/20:5(6E,8Z,11Z,14Z,17Z)-OH(5)); PC(18:4(6Z,9Z,12Z,15Z)/20:5(7Z,9Z,11E,13E,17Z)-3OH(5,6,15)); PC(18:4(6Z,9Z,12Z,15Z)/22:5(4Z,7Z,10Z,13Z,19Z)-O(16,17)); PC(18:4(6Z,9Z,12Z,15Z)/22:6(4Z,7Z,10Z,12E,16Z,19Z)-OH(14)); PC(18:4(6Z,9Z,12Z,15Z)/22:6(4Z,7Z,10Z,13E,15E,19Z)-OH(17)); PC(18:4(6Z,9Z,12Z,15Z)/22:6(4Z,7Z,11E,13Z,15E,19Z)-2OH(10S,17)); PC(18:4(6Z,9Z,12Z,15Z)/22:6(4Z,8Z,10Z,13Z,16Z,19Z)-OH(7)); PC(18:4(6Z,9Z,12Z,15Z)/22:6(5Z,7Z,10Z,13Z,16Z,19Z)-OH(4)); PC(18:4(6Z,9Z,12Z,15Z)/22:6(5Z,8E,10Z,13Z,15E,19Z)-2OH(7S, 17S)); PC(18:4(6Z,9Z,12Z,15Z)/5-iso PGF2VI); PC(18:4(6Z,9Z,12Z,15Z)/6 keto-PGF1alpha); PC(18:4(6Z,9Z,12Z,15Z)/LTE4); PC(18:4(6Z,9Z,12Z,15Z)/PGD1); PC(18:4(6Z,9Z,12Z,15Z)/PGD2); PC(18:4(6Z,9Z,12Z,15Z)/PGE1); PC(18:4(6Z,9Z,12Z,15Z)/PGE2); PC(18:4(6Z,9Z,12Z,15Z)/PGF1alpha); PC(18:4(6Z,9Z,12Z,15Z)/PGF2alpha); PC(18:4(6Z,9Z,12Z,15Z)/PGJ2); PC(18:4(6Z,9Z,12Z,15Z)/TXB2); PC(20:0/18:1(12Z)-2OH(9,10)); PC(20:0/18:1(12Z)-O(9S,10R)); PC(20:0/18:1(9Z)-O(12,13)); PC(20:0/18:2(10E,12Z)+=O(9)); PC(20:0/18:2(9Z,11E)+=O(13)); PC(20:0/18:3(10,12,15)-OH(9)); PC(20:0/18:3(9,11,15)-OH(13)); PC(20:0/20:3(5Z,11Z,14Z)-O(8,9)); PC(20:0/20:3(5Z,8Z,11Z)-O(14R,15S)); PC(20:0/20:3(5Z,8Z,14Z)-O(11S,12R)); PC(20:0/20:3(6,8,11)-OH(5)); PC(20:0/20:3(8Z,11Z,14Z)-2OH(5,6)); PC(20:0/20:3(8Z,11Z,14Z)-O(5,6)); PC(20:0/20:4(5E,8Z,12Z,14Z)-OH(11R)); PC(20:0/20:4(5Z,7E,11Z,14Z)-OH(9)); PC(20:0/20:4(5Z,8Z,10E,14Z)-OH(12S)); PC(20:0/20:4(5Z,8Z,11Z,13E)+=O(15)); PC(20:0/20:4(5Z,8Z,11Z,13E)-OH(15S)); PC(20:0/20:4(5Z,8Z,11Z,14Z)-OH(16R)); PC(20:0/20:4(5Z,8Z,11Z,14Z)-OH(17)); PC(20:0/20:4(5Z,8Z,11Z,14Z)-OH(18R)); PC(20:0/20:4(5Z,8Z,11Z,14Z)-OH(19S)); PC(20:0/20:4(5Z,8Z,11Z,14Z)-OH(20)); PC(20:0/20:4(6E,8Z,11Z,13E)-2OH(5S,15S)); PC(20:0/20:4(6E,8Z,11Z,14Z)+=O(5)); PC(20:0/20:4(6E,8Z,11Z,14Z)-OH(5S)); PC(20:0/20:4(6Z,8E,10E,14Z)-2OH(5S,12R)); PC(20:0/20:4(7E,9E,11Z,13E)-3OH(5S,6R,15S)); PC(20:0/20:4(8Z,11Z,14Z,17Z)-2OH(5S,6R)); PC(20:0/20:5(5Z,8Z,10E,14Z,17Z)-OH(12)); PC(20:0/20:5(5Z,8Z,11Z,14Z,16E)-OH(18)); PC(20:0/20:5(5Z,8Z,11Z,14Z,16E)-OH(18R)); PC(20:0/20:5(6E,8Z,11Z,14Z,17Z)-OH(5)); PC(20:0/20:5(7Z,9Z,11E,13E,17Z)-3OH(5,6,15)); PC(20:0/22:5(4Z,7Z,10Z,13Z,19Z)-O(16,17)); PC(20:0/22:6(4Z,7Z,10Z,12E,16Z,19Z)-OH(14)); PC(20:0/22:6(4Z,7Z,10Z,13E,15E,19Z)-OH(17)); PC(20:0/22:6(4Z,7Z,11E,13Z,15E,19Z)-2OH(10S,17)); PC(20:0/22:6(4Z,8Z,10Z,13Z,16Z,19Z)-OH(7)); PC(20:0/22:6(5Z,7Z,10Z,13Z,16Z,19Z)-OH(4)); PC(20:0/22:6(5Z,8E,10Z,13Z,15E,19Z)-2OH(7S, 17S)); PC(20:0/5-iso PGF2VI); PC(20:0/6 keto-PGF1alpha); PC(20:0/LTE4); PC(20:0/PGD1); PC(20:0/PGD2); PC(20:0/PGE1); PC(20:0/PGE2); PC(20:0/PGF1alpha); PC(20:0/PGF2alpha); PC(20:0/PGJ2); PC(20:0/TXB2); PC(20:1(11Z)/18:1(12Z)-2OH(9,10)); PC(20:1(11Z)/18:1(12Z)-O(9S,10R)); PC(20:1(11Z)/18:1(9Z)-O(12,13)); PC(20:1(11Z)/18:2(10E,12Z)+=O(9)); PC(20:1(11Z)/18:2(9Z,11E)+=O(13)); PC(20:1(11Z)/18:3(10,12,15)-OH(9)); PC(20:1(11Z)/18:3(9,11,15)-OH(13)); PC(20:1(11Z)/20:3(5Z,11Z,14Z)-O(8,9)); PC(20:1(11Z)/20:3(5Z,8Z,11Z)-O(14R,15S)); PC(20:1(11Z)/20:3(5Z,8Z,14Z)-O(11S,12R)); PC(20:1(11Z)/20:3(6,8,11)-OH(5)); PC(20:1(11Z)/20:3(8Z,11Z,14Z)-2OH(5,6)); PC(20:1(11Z)/20:3(8Z,11Z,14Z)-O(5,6)); PC(20:1(11Z)/20:4(5E,8Z,12Z,14Z)-OH(11R)); PC(20:1(11Z)/20:4(5Z,7E,11Z,14Z)-OH(9)); PC(20:1(11Z)/20:4(5Z,8Z,10E,14Z)-OH(12S)); PC(20:1(11Z)/20:4(5Z,8Z,11Z,13E)+=O(15)); PC(20:1(11Z)/20:4(5Z,8Z,11Z,13E)-OH(15S)); PC(20:1(11Z)/20:4(5Z,8Z,11Z,14Z)-OH(16R)); PC(20:1(11Z)/20:4(5Z,8Z,11Z,14Z)-OH(17)); PC(20:1(11Z)/20:4(5Z,8Z,11Z,14Z)-OH(18R)); PC(20:1(11Z)/20:4(5Z,8Z,11Z,14Z)-OH(19S)); PC(20:1(11Z)/20:4(5Z,8Z,11Z,14Z)-OH(20)); PC(20:1(11Z)/20:4(6E,8Z,11Z,13E)-2OH(5S,15S)); PC(20:1(11Z)/20:4(6E,8Z,11Z,14Z)+=O(5)); PC(20:1(11Z)/20:4(6E,8Z,11Z,14Z)-OH(5S)); PC(20:1(11Z)/20:4(6Z,8E,10E,14Z)-2OH(5S,12R)); PC(20:1(11Z)/20:4(7E,9E,11Z,13E)-3OH(5S,6R,15S)); PC(20:1(11Z)/20:4(8Z,11Z,14Z,17Z)-2OH(5S,6R)); PC(20:1(11Z)/20:5(5Z,8Z,10E,14Z,17Z)-OH(12)); PC(20:1(11Z)/20:5(5Z,8Z,11Z,14Z,16E)-OH(18)); PC(20:1(11Z)/20:5(5Z,8Z,11Z,14Z,16E)-OH(18R)); PC(20:1(11Z)/20:5(6E,8Z,11Z,14Z,17Z)-OH(5)); PC(20:1(11Z)/20:5(7Z,9Z,11E,13E,17Z)-3OH(5,6,15)); PC(20:1(11Z)/22:5(4Z,7Z,10Z,13Z,19Z)-O(16,17)); PC(20:1(11Z)/22:6(4Z,7Z,10Z,12E,16Z,19Z)-OH(14)); PC(20:1(11Z)/22:6(4Z,7Z,10Z,13E,15E,19Z)-OH(17)); PC(20:1(11Z)/22:6(4Z,7Z,11E,13Z,15E,19Z)-2OH(10S,17)); PC(20:1(11Z)/22:6(4Z,8Z,10Z,13Z,16Z,19Z)-OH(7)); PC(20:1(11Z)/22:6(5Z,7Z,10Z,13Z,16Z,19Z)-OH(4)); PC(20:1(11Z)/22:6(5Z,8E,10Z,13Z,15E,19Z)-2OH(7S, 17S)); PC(20:1(11Z)/5-iso PGF2VI); PC(20:1(11Z)/6 keto-PGF1alpha); PC(20:1(11Z)/LTE4); PC(20:1(11Z)/PGD1); PC(20:1(11Z)/PGD2); PC(20:1(11Z)/PGE1); PC(20:1(11Z)/PGE2); PC(20:1(11Z)/PGF1alpha); PC(20:1(11Z)/PGF2alpha); PC(20:1(11Z)/PGJ2); PC(20:1(11Z)/TXB2); PC(20:2(11Z,14Z)/18:1(12Z)-2OH(9,10)); PC(20:2(11Z,14Z)/18:1(12Z)-O(9S,10R)); PC(20:2(11Z,14Z)/18:1(9Z)-O(12,13)); PC(20:2(11Z,14Z)/18:2(10E,12Z)+=O(9)); PC(20:2(11Z,14Z)/18:2(9Z,11E)+=O(13)); PC(20:2(11Z,14Z)/18:3(10,12,15)-OH(9)); PC(20:2(11Z,14Z)/18:3(9,11,15)-OH(13)); PC(20:2(11Z,14Z)/20:3(5Z,11Z,14Z)-O(8,9)); PC(20:2(11Z,14Z)/20:3(5Z,8Z,11Z)-O(14R,15S)); PC(20:2(11Z,14Z)/20:3(5Z,8Z,14Z)-O(11S,12R)); PC(20:2(11Z,14Z)/20:3(6,8,11)-OH(5)); PC(20:2(11Z,14Z)/20:3(8Z,11Z,14Z)-2OH(5,6)); PC(20:2(11Z,14Z)/20:3(8Z,11Z,14Z)-O(5,6)); PC(20:2(11Z,14Z)/20:4(5E,8Z,12Z,14Z)-OH(11R)); PC(20:2(11Z,14Z)/20:4(5Z,7E,11Z,14Z)-OH(9)); PC(20:2(11Z,14Z)/20:4(5Z,8Z,10E,14Z)-OH(12S)); PC(20:2(11Z,14Z)/20:4(5Z,8Z,11Z,13E)+=O(15)); PC(20:2(11Z,14Z)/20:4(5Z,8Z,11Z,13E)-OH(15S)); PC(20:2(11Z,14Z)/20:4(5Z,8Z,11Z,14Z)-OH(16R)); PC(20:2(11Z,14Z)/20:4(5Z,8Z,11Z,14Z)-OH(17)); PC(20:2(11Z,14Z)/20:4(5Z,8Z,11Z,14Z)-OH(18R)); PC(20:2(11Z,14Z)/20:4(5Z,8Z,11Z,14Z)-OH(19S)); PC(20:2(11Z,14Z)/20:4(5Z,8Z,11Z,14Z)-OH(20)); PC(20:2(11Z,14Z)/20:4(6E,8Z,11Z,13E)-2OH(5S,15S)); PC(20:2(11Z,14Z)/20:4(6E,8Z,11Z,14Z)+=O(5)); PC(20:2(11Z,14Z)/20:4(6E,8Z,11Z,14Z)-OH(5S)); PC(20:2(11Z,14Z)/20:4(6Z,8E,10E,14Z)-2OH(5S,12R)); PC(20:2(11Z,14Z)/20:4(7E,9E,11Z,13E)-3OH(5S,6R,15S)); PC(20:2(11Z,14Z)/20:4(8Z,11Z,14Z,17Z)-2OH(5S,6R)); PC(20:2(11Z,14Z)/20:5(5Z,8Z,10E,14Z,17Z)-OH(12)); PC(20:2(11Z,14Z)/20:5(5Z,8Z,11Z,14Z,16E)-OH(18)); PC(20:2(11Z,14Z)/20:5(5Z,8Z,11Z,14Z,16E)-OH(18R)); PC(20:2(11Z,14Z)/20:5(6E,8Z,11Z,14Z,17Z)-OH(5)); PC(20:2(11Z,14Z)/20:5(7Z,9Z,11E,13E,17Z)-3OH(5,6,15)); PC(20:2(11Z,14Z)/22:5(4Z,7Z,10Z,13Z,19Z)-O(16,17)); PC(20:2(11Z,14Z)/22:6(4Z,7Z,10Z,12E,16Z,19Z)-OH(14)); PC(20:2(11Z,14Z)/22:6(4Z,7Z,10Z,13E,15E,19Z)-OH(17)); PC(20:2(11Z,14Z)/22:6(4Z,7Z,11E,13Z,15E,19Z)-2OH(10S,17)); PC(20:2(11Z,14Z)/22:6(4Z,8Z,10Z,13Z,16Z,19Z)-OH(7)); PC(20:2(11Z,14Z)/22:6(5Z,7Z,10Z,13Z,16Z,19Z)-OH(4)); PC(20:2(11Z,14Z)/22:6(5Z,8E,10Z,13Z,15E,19Z)-2OH(7S, 17S)); PC(20:2(11Z,14Z)/5-iso PGF2VI); PC(20:2(11Z,14Z)/6 keto-PGF1alpha); PC(20:2(11Z,14Z)/LTE4); PC(20:2(11Z,14Z)/PGD1); PC(20:2(11Z,14Z)/PGD2); PC(20:2(11Z,14Z)/PGE1); PC(20:2(11Z,14Z)/PGE2); PC(20:2(11Z,14Z)/PGF1alpha); PC(20:2(11Z,14Z)/PGF2alpha); PC(20:2(11Z,14Z)/PGJ2); PC(20:2(11Z,14Z)/TXB2); PC(20:3(5Z,11Z,14Z)-O(8,9)/14:0); PC(20:3(5Z,11Z,14Z)-O(8,9)/14:1(9Z)); PC(20:3(5Z,11Z,14Z)-O(8,9)/15:0); PC(20:3(5Z,11Z,14Z)-O(8,9)/16:0); PC(20:3(5Z,11Z,14Z)-O(8,9)/16:1(9Z)); PC(20:3(5Z,11Z,14Z)-O(8,9)/17:0); PC(20:3(5Z,11Z,14Z)-O(8,9)/18:0); PC(20:3(5Z,11Z,14Z)-O(8,9)/18:1(11Z)); PC(20:3(5Z,11Z,14Z)-O(8,9)/18:1(9Z)); PC(20:3(5Z,11Z,14Z)-O(8,9)/18:2(9Z,12Z)); PC(20:3(5Z,11Z,14Z)-O(8,9)/18:3(6Z,9Z,12Z)); PC(20:3(5Z,11Z,14Z)-O(8,9)/18:3(9Z,12Z,15Z)); PC(20:3(5Z,11Z,14Z)-O(8,9)/18:4(6Z,9Z,12Z,15Z)); PC(20:3(5Z,11Z,14Z)-O(8,9)/20:0); PC(20:3(5Z,11Z,14Z)-O(8,9)/20:1(11Z)); PC(20:3(5Z,11Z,14Z)-O(8,9)/20:2(11Z,14Z)); PC(20:3(5Z,11Z,14Z)-O(8,9)/20:3(8Z,11Z,14Z)); PC(20:3(5Z,11Z,14Z)-O(8,9)/20:4(5Z,8Z,11Z,14Z)); PC(20:3(5Z,11Z,14Z)-O(8,9)/20:4(8Z,11Z,14Z,17Z)); PC(20:3(5Z,11Z,14Z)-O(8,9)/20:5(5Z,8Z,11Z,14Z,17Z)); PC(20:3(5Z,11Z,14Z)-O(8,9)/22:0); PC(20:3(5Z,11Z,14Z)-O(8,9)/22:1(13Z)); PC(20:3(5Z,11Z,14Z)-O(8,9)/22:2(13Z,16Z)); PC(20:3(5Z,11Z,14Z)-O(8,9)/22:3(10Z,13Z,16Z)); PC(20:3(5Z,11Z,14Z)-O(8,9)/22:4(7Z,10Z,13Z,16Z)); PC(20:3(5Z,11Z,14Z)-O(8,9)/22:5(4Z,7Z,10Z,13Z,16Z)); PC(20:3(5Z,11Z,14Z)-O(8,9)/22:5(7Z,10Z,13Z,16Z,19Z)); PC(20:3(5Z,11Z,14Z)-O(8,9)/22:6(4Z,7Z,10Z,13Z,16Z,19Z)); PC(20:3(5Z,11Z,14Z)-O(8,9)/24:0); PC(20:3(5Z,11Z,14Z)-O(8,9)/24:1(15Z)); PC(20:3(5Z,11Z,14Z)-O(8,9)/2:0); PC(20:3(5Z,11Z,14Z)-O(8,9)/DiMe(11,3)); PC(20:3(5Z,11Z,14Z)-O(8,9)/DiMe(11,5)); PC(20:3(5Z,11Z,14Z)-O(8,9)/DiMe(13,5)); PC(20:3(5Z,11Z,14Z)-O(8,9)/DiMe(9,3)); PC(20:3(5Z,11Z,14Z)-O(8,9)/DiMe(9,5)); PC(20:3(5Z,11Z,14Z)-O(8,9)/P-16:0); PC(20:3(5Z,11Z,14Z)-O(8,9)/P-18:0); PC(20:3(5Z,11Z,14Z)-O(8,9)/P-18:1(11Z)); PC(20:3(5Z,11Z,14Z)-O(8,9)/P-18:1(9Z)); PC(20:3(5Z,8Z,11Z)-O(14R,15S)/14:0); PC(20:3(5Z,8Z,11Z)-O(14R,15S)/14:1(9Z)); PC(20:3(5Z,8Z,11Z)-O(14R,15S)/15:0); PC(20:3(5Z,8Z,11Z)-O(14R,15S)/16:0); PC(20:3(5Z,8Z,11Z)-O(14R,15S)/16:1(9Z)); PC(20:3(5Z,8Z,11Z)-O(14R,15S)/17:0); PC(20:3(5Z,8Z,11Z)-O(14R,15S)/18:0); PC(20:3(5Z,8Z,11Z)-O(14R,15S)/18:1(11Z)); PC(20:3(5Z,8Z,11Z)-O(14R,15S)/18:1(9Z)); PC(20:3(5Z,8Z,11Z)-O(14R,15S)/18:2(9Z,12Z)); PC(20:3(5Z,8Z,11Z)-O(14R,15S)/18:3(6Z,9Z,12Z)); PC(20:3(5Z,8Z,11Z)-O(14R,15S)/18:3(9Z,12Z,15Z)); PC(20:3(5Z,8Z,11Z)-O(14R,15S)/18:4(6Z,9Z,12Z,15Z)); PC(20:3(5Z,8Z,11Z)-O(14R,15S)/20:0); PC(20:3(5Z,8Z,11Z)-O(14R,15S)/20:1(11Z)); PC(20:3(5Z,8Z,11Z)-O(14R,15S)/20:2(11Z,14Z)); PC(20:3(5Z,8Z,11Z)-O(14R,15S)/20:3(5Z,8Z,11Z)); PC(20:3(5Z,8Z,11Z)-O(14R,15S)/20:3(8Z,11Z,14Z)); PC(20:3(5Z,8Z,11Z)-O(14R,15S)/20:4(5Z,8Z,11Z,14Z)); PC(20:3(5Z,8Z,11Z)-O(14R,15S)/20:4(8Z,11Z,14Z,17Z)); PC(20:3(5Z,8Z,11Z)-O(14R,15S)/20:5(5Z,8Z,11Z,14Z,17Z)); PC(20:3(5Z,8Z,11Z)-O(14R,15S)/22:0); PC(20:3(5Z,8Z,11Z)-O(14R,15S)/22:1(13Z)); PC(20:3(5Z,8Z,11Z)-O(14R,15S)/22:2(13Z,16Z)); PC(20:3(5Z,8Z,11Z)-O(14R,15S)/22:3(10Z,13Z,16Z)); PC(20:3(5Z,8Z,11Z)-O(14R,15S)/22:4(7Z,10Z,13Z,16Z)); PC(20:3(5Z,8Z,11Z)-O(14R,15S)/22:5(4Z,7Z,10Z,13Z,16Z)); PC(20:3(5Z,8Z,11Z)-O(14R,15S)/22:5(7Z,10Z,13Z,16Z,19Z)); PC(20:3(5Z,8Z,11Z)-O(14R,15S)/22:6(4Z,7Z,10Z,13Z,16Z,19Z)); PC(20:3(5Z,8Z,11Z)-O(14R,15S)/24:0); PC(20:3(5Z,8Z,11Z)-O(14R,15S)/24:1(15Z)); PC(20:3(5Z,8Z,11Z)-O(14R,15S)/2:0); PC(20:3(5Z,8Z,11Z)-O(14R,15S)/DiMe(11,3)); PC(20:3(5Z,8Z,11Z)-O(14R,15S)/DiMe(11,5)); PC(20:3(5Z,8Z,11Z)-O(14R,15S)/DiMe(13,5)); PC(20:3(5Z,8Z,11Z)-O(14R,15S)/DiMe(9,3)); PC(20:3(5Z,8Z,11Z)-O(14R,15S)/DiMe(9,5)); PC(20:3(5Z,8Z,11Z)-O(14R,15S)/P-16:0); PC(20:3(5Z,8Z,11Z)-O(14R,15S)/P-18:0); PC(20:3(5Z,8Z,11Z)-O(14R,15S)/P-18:1(11Z)); PC(20:3(5Z,8Z,11Z)-O(14R,15S)/P-18:1(9Z)); PC(20:3(5Z,8Z,11Z)/18:1(12Z)-2OH(9,10)); PC(20:3(5Z,8Z,11Z)/18:1(12Z)-O(9S,10R)); PC(20:3(5Z,8Z,11Z)/18:1(9Z)-O(12,13)); PC(20:3(5Z,8Z,11Z)/18:2(10E,12Z)+=O(9)); PC(20:3(5Z,8Z,11Z)/18:2(9Z,11E)+=O(13)); PC(20:3(5Z,8Z,11Z)/18:3(10,12,15)-OH(9)); PC(20:3(5Z,8Z,11Z)/18:3(9,11,15)-OH(13)); PC(20:3(5Z,8Z,11Z)/20:3(5Z,11Z,14Z)-O(8,9)); PC(20:3(5Z,8Z,11Z)/20:3(5Z,8Z,11Z)-O(14R,15S)); PC(20:3(5Z,8Z,11Z)/20:3(5Z,8Z,14Z)-O(11S,12R)); PC(20:3(5Z,8Z,11Z)/20:3(6,8,11)-OH(5)); PC(20:3(5Z,8Z,11Z)/20:3(8Z,11Z,14Z)-2OH(5,6)); PC(20:3(5Z,8Z,11Z)/20:3(8Z,11Z,14Z)-O(5,6)); PC(20:3(5Z,8Z,11Z)/20:4(5E,8Z,12Z,14Z)-OH(11R)); PC(20:3(5Z,8Z,11Z)/20:4(5Z,7E,11Z,14Z)-OH(9)); PC(20:3(5Z,8Z,11Z)/20:4(5Z,8Z,10E,14Z)-OH(12S)); PC(20:3(5Z,8Z,11Z)/20:4(5Z,8Z,11Z,13E)+=O(15)); PC(20:3(5Z,8Z,11Z)/20:4(5Z,8Z,11Z,13E)-OH(15S)); PC(20:3(5Z,8Z,11Z)/20:4(5Z,8Z,11Z,14Z)-OH(16R)); PC(20:3(5Z,8Z,11Z)/20:4(5Z,8Z,11Z,14Z)-OH(17)); PC(20:3(5Z,8Z,11Z)/20:4(5Z,8Z,11Z,14Z)-OH(18R)); PC(20:3(5Z,8Z,11Z)/20:4(5Z,8Z,11Z,14Z)-OH(19S)); PC(20:3(5Z,8Z,11Z)/20:4(5Z,8Z,11Z,14Z)-OH(20)); PC(20:3(5Z,8Z,11Z)/20:4(6E,8Z,11Z,13E)-2OH(5S,15S)); PC(20:3(5Z,8Z,11Z)/20:4(6E,8Z,11Z,14Z)+=O(5)); PC(20:3(5Z,8Z,11Z)/20:4(6E,8Z,11Z,14Z)-OH(5S)); PC(20:3(5Z,8Z,11Z)/20:4(6Z,8E,10E,14Z)-2OH(5S,12R)); PC(20:3(5Z,8Z,11Z)/20:4(7E,9E,11Z,13E)-3OH(5S,6R,15S)); PC(20:3(5Z,8Z,11Z)/20:4(8Z,11Z,14Z,17Z)-2OH(5S,6R)); PC(20:3(5Z,8Z,11Z)/20:5(5Z,8Z,10E,14Z,17Z)-OH(12)); PC(20:3(5Z,8Z,11Z)/20:5(5Z,8Z,11Z,14Z,16E)-OH(18)); PC(20:3(5Z,8Z,11Z)/20:5(5Z,8Z,11Z,14Z,16E)-OH(18R)); PC(20:3(5Z,8Z,11Z)/20:5(6E,8Z,11Z,14Z,17Z)-OH(5)); PC(20:3(5Z,8Z,11Z)/20:5(7Z,9Z,11E,13E,17Z)-3OH(5,6,15)); PC(20:3(5Z,8Z,11Z)/22:5(4Z,7Z,10Z,13Z,19Z)-O(16,17)); PC(20:3(5Z,8Z,11Z)/22:6(4Z,7Z,10Z,12E,16Z,19Z)-OH(14)); PC(20:3(5Z,8Z,11Z)/22:6(4Z,7Z,10Z,13E,15E,19Z)-OH(17)); PC(20:3(5Z,8Z,11Z)/22:6(4Z,7Z,11E,13Z,15E,19Z)-2OH(10S,17)); PC(20:3(5Z,8Z,11Z)/22:6(4Z,8Z,10Z,13Z,16Z,19Z)-OH(7)); PC(20:3(5Z,8Z,11Z)/22:6(5Z,7Z,10Z,13Z,16Z,19Z)-OH(4)); PC(20:3(5Z,8Z,11Z)/22:6(5Z,8E,10Z,13Z,15E,19Z)-2OH(7S, 17S)); PC(20:3(5Z,8Z,11Z)/5-iso PGF2VI); PC(20:3(5Z,8Z,11Z)/6 keto-PGF1alpha); PC(20:3(5Z,8Z,11Z)/LTE4); PC(20:3(5Z,8Z,11Z)/PGD1); PC(20:3(5Z,8Z,11Z)/PGD2); PC(20:3(5Z,8Z,11Z)/PGE1); PC(20:3(5Z,8Z,11Z)/PGE2); PC(20:3(5Z,8Z,11Z)/PGF1alpha); PC(20:3(5Z,8Z,11Z)/PGF2alpha); PC(20:3(5Z,8Z,11Z)/PGJ2); PC(20:3(5Z,8Z,11Z)/TXB2); PC(20:3(5Z,8Z,14Z)-O(11S,12R)/14:0); PC(20:3(5Z,8Z,14Z)-O(11S,12R)/14:1(9Z)); PC(20:3(5Z,8Z,14Z)-O(11S,12R)/15:0); PC(20:3(5Z,8Z,14Z)-O(11S,12R)/16:0); PC(20:3(5Z,8Z,14Z)-O(11S,12R)/16:1(9Z)); PC(20:3(5Z,8Z,14Z)-O(11S,12R)/17:0); PC(20:3(5Z,8Z,14Z)-O(11S,12R)/18:0); PC(20:3(5Z,8Z,14Z)-O(11S,12R)/18:1(11Z)); PC(20:3(5Z,8Z,14Z)-O(11S,12R)/18:1(9Z)); PC(20:3(5Z,8Z,14Z)-O(11S,12R)/18:2(9Z,12Z)); PC(20:3(5Z,8Z,14Z)-O(11S,12R)/18:3(6Z,9Z,12Z)); PC(20:3(5Z,8Z,14Z)-O(11S,12R)/18:3(9Z,12Z,15Z)); PC(20:3(5Z,8Z,14Z)-O(11S,12R)/18:4(6Z,9Z,12Z,15Z)); PC(20:3(5Z,8Z,14Z)-O(11S,12R)/20:0); PC(20:3(5Z,8Z,14Z)-O(11S,12R)/20:1(11Z)); PC(20:3(5Z,8Z,14Z)-O(11S,12R)/20:2(11Z,14Z)); PC(20:3(5Z,8Z,14Z)-O(11S,12R)/20:3(5Z,8Z,11Z)); PC(20:3(5Z,8Z,14Z)-O(11S,12R)/20:3(8Z,11Z,14Z)); PC(20:3(5Z,8Z,14Z)-O(11S,12R)/20:4(5Z,8Z,11Z,14Z)); PC(20:3(5Z,8Z,14Z)-O(11S,12R)/20:4(8Z,11Z,14Z,17Z)); PC(20:3(5Z,8Z,14Z)-O(11S,12R)/20:5(5Z,8Z,11Z,14Z,17Z)); PC(20:3(5Z,8Z,14Z)-O(11S,12R)/22:0); PC(20:3(5Z,8Z,14Z)-O(11S,12R)/22:1(13Z)); PC(20:3(5Z,8Z,14Z)-O(11S,12R)/22:2(13Z,16Z)); PC(20:3(5Z,8Z,14Z)-O(11S,12R)/22:3(10Z,13Z,16Z)); PC(20:3(5Z,8Z,14Z)-O(11S,12R)/22:4(7Z,10Z,13Z,16Z)); PC(20:3(5Z,8Z,14Z)-O(11S,12R)/22:5(4Z,7Z,10Z,13Z,16Z)); PC(20:3(5Z,8Z,14Z)-O(11S,12R)/22:5(7Z,10Z,13Z,16Z,19Z)); PC(20:3(5Z,8Z,14Z)-O(11S,12R)/22:6(4Z,7Z,10Z,13Z,16Z,19Z)); PC(20:3(5Z,8Z,14Z)-O(11S,12R)/24:0); PC(20:3(5Z,8Z,14Z)-O(11S,12R)/24:1(15Z)); PC(20:3(5Z,8Z,14Z)-O(11S,12R)/2:0); PC(20:3(5Z,8Z,14Z)-O(11S,12R)/DiMe(11,3)); PC(20:3(5Z,8Z,14Z)-O(11S,12R)/DiMe(11,5)); PC(20:3(5Z,8Z,14Z)-O(11S,12R)/DiMe(13,5)); PC(20:3(5Z,8Z,14Z)-O(11S,12R)/DiMe(9,3)); PC(20:3(5Z,8Z,14Z)-O(11S,12R)/DiMe(9,5)); PC(20:3(5Z,8Z,14Z)-O(11S,12R)/P-16:0); PC(20:3(5Z,8Z,14Z)-O(11S,12R)/P-18:0); PC(20:3(5Z,8Z,14Z)-O(11S,12R)/P-18:1(11Z)); PC(20:3(5Z,8Z,14Z)-O(11S,12R)/P-18:1(9Z)); PC(20:3(6,8,11)-OH(5)/14:0); PC(20:3(6,8,11)-OH(5)/14:1(9Z)); PC(20:3(6,8,11)-OH(5)/15:0); PC(20:3(6,8,11)-OH(5)/16:0); PC(20:3(6,8,11)-OH(5)/16:1(9Z)); PC(20:3(6,8,11)-OH(5)/17:0); PC(20:3(6,8,11)-OH(5)/18:0); PC(20:3(6,8,11)-OH(5)/18:1(11Z)); PC(20:3(6,8,11)-OH(5)/18:1(9Z)); PC(20:3(6,8,11)-OH(5)/18:2(9Z,12Z)); PC(20:3(6,8,11)-OH(5)/18:3(6Z,9Z,12Z)); PC(20:3(6,8,11)-OH(5)/18:3(9Z,12Z,15Z)); PC(20:3(6,8,11)-OH(5)/18:4(6Z,9Z,12Z,15Z)); PC(20:3(6,8,11)-OH(5)/20:0); PC(20:3(6,8,11)-OH(5)/20:1(11Z)); PC(20:3(6,8,11)-OH(5)/20:2(11Z,14Z)); PC(20:3(6,8,11)-OH(5)/20:3(5Z,8Z,11Z)); PC(20:3(6,8,11)-OH(5)/20:3(8Z,11Z,14Z)); PC(20:3(6,8,11)-OH(5)/20:4(5Z,8Z,11Z,14Z)); PC(20:3(6,8,11)-OH(5)/20:4(8Z,11Z,14Z,17Z)); PC(20:3(6,8,11)-OH(5)/20:5(5Z,8Z,11Z,14Z,17Z)); PC(20:3(6,8,11)-OH(5)/22:0); PC(20:3(6,8,11)-OH(5)/22:1(13Z)); PC(20:3(6,8,11)-OH(5)/22:2(13Z,16Z)); PC(20:3(6,8,11)-OH(5)/22:3(10Z,13Z,16Z)); PC(20:3(6,8,11)-OH(5)/22:4(7Z,10Z,13Z,16Z)); PC(20:3(6,8,11)-OH(5)/22:5(4Z,7Z,10Z,13Z,16Z)); PC(20:3(6,8,11)-OH(5)/22:5(7Z,10Z,13Z,16Z,19Z)); PC(20:3(6,8,11)-OH(5)/22:6(4Z,7Z,10Z,13Z,16Z,19Z)); PC(20:3(6,8,11)-OH(5)/24:0); PC(20:3(6,8,11)-OH(5)/24:1(15Z)); PC(20:3(6,8,11)-OH(5)/2:0); PC(20:3(6,8,11)-OH(5)/DiMe(11,3)); PC(20:3(6,8,11)-OH(5)/DiMe(11,5)); PC(20:3(6,8,11)-OH(5)/DiMe(13,5)); PC(20:3(6,8,11)-OH(5)/DiMe(9,3)); PC(20:3(6,8,11)-OH(5)/DiMe(9,5)); PC(20:3(6,8,11)-OH(5)/P-16:0); PC(20:3(6,8,11)-OH(5)/P-18:0); PC(20:3(6,8,11)-OH(5)/P-18:1(11Z)); PC(20:3(6,8,11)-OH(5)/P-18:1(9Z)); PC(20:3(8Z,11Z,14Z)-2OH(5,6)/14:0); PC(20:3(8Z,11Z,14Z)-2OH(5,6)/14:1(9Z)); PC(20:3(8Z,11Z,14Z)-2OH(5,6)/15:0); PC(20:3(8Z,11Z,14Z)-2OH(5,6)/16:0); PC(20:3(8Z,11Z,14Z)-2OH(5,6)/16:1(9Z)); PC(20:3(8Z,11Z,14Z)-2OH(5,6)/17:0); PC(20:3(8Z,11Z,14Z)-2OH(5,6)/18:0); PC(20:3(8Z,11Z,14Z)-2OH(5,6)/18:1(11Z)); PC(20:3(8Z,11Z,14Z)-2OH(5,6)/18:1(9Z)); PC(20:3(8Z,11Z,14Z)-2OH(5,6)/18:2(9Z,12Z)); PC(20:3(8Z,11Z,14Z)-2OH(5,6)/18:3(6Z,9Z,12Z)); PC(20:3(8Z,11Z,14Z)-2OH(5,6)/18:3(9Z,12Z,15Z)); PC(20:3(8Z,11Z,14Z)-2OH(5,6)/18:4(6Z,9Z,12Z,15Z)); PC(20:3(8Z,11Z,14Z)-2OH(5,6)/20:0); PC(20:3(8Z,11Z,14Z)-2OH(5,6)/20:1(11Z)); PC(20:3(8Z,11Z,14Z)-2OH(5,6)/20:2(11Z,14Z)); PC(20:3(8Z,11Z,14Z)-2OH(5,6)/20:3(5Z,8Z,11Z)); PC(20:3(8Z,11Z,14Z)-2OH(5,6)/20:3(8Z,11Z,14Z)); PC(20:3(8Z,11Z,14Z)-2OH(5,6)/20:4(5Z,8Z,11Z,14Z)); PC(20:3(8Z,11Z,14Z)-2OH(5,6)/20:4(8Z,11Z,14Z,17Z)); PC(20:3(8Z,11Z,14Z)-2OH(5,6)/20:5(5Z,8Z,11Z,14Z,17Z)); PC(20:3(8Z,11Z,14Z)-2OH(5,6)/22:0); PC(20:3(8Z,11Z,14Z)-2OH(5,6)/22:1(13Z)); PC(20:3(8Z,11Z,14Z)-2OH(5,6)/22:2(13Z,16Z)); PC(20:3(8Z,11Z,14Z)-2OH(5,6)/22:3(10Z,13Z,16Z)); PC(20:3(8Z,11Z,14Z)-2OH(5,6)/22:4(7Z,10Z,13Z,16Z)); PC(20:3(8Z,11Z,14Z)-2OH(5,6)/22:5(4Z,7Z,10Z,13Z,16Z)); PC(20:3(8Z,11Z,14Z)-2OH(5,6)/22:5(7Z,10Z,13Z,16Z,19Z)); PC(20:3(8Z,11Z,14Z)-2OH(5,6)/22:6(4Z,7Z,10Z,13Z,16Z,19Z)); PC(20:3(8Z,11Z,14Z)-2OH(5,6)/24:0); PC(20:3(8Z,11Z,14Z)-2OH(5,6)/24:1(15Z)); PC(20:3(8Z,11Z,14Z)-2OH(5,6)/2:0); PC(20:3(8Z,11Z,14Z)-2OH(5,6)/DiMe(11,3)); PC(20:3(8Z,11Z,14Z)-2OH(5,6)/DiMe(11,5)); PC(20:3(8Z,11Z,14Z)-2OH(5,6)/DiMe(13,5)); PC(20:3(8Z,11Z,14Z)-2OH(5,6)/DiMe(9,3)); PC(20:3(8Z,11Z,14Z)-2OH(5,6)/DiMe(9,5)); PC(20:3(8Z,11Z,14Z)-2OH(5,6)/P-16:0); PC(20:3(8Z,11Z,14Z)-2OH(5,6)/P-18:0); PC(20:3(8Z,11Z,14Z)-2OH(5,6)/P-18:1(11Z)); PC(20:3(8Z,11Z,14Z)-2OH(5,6)/P-18:1(9Z)); PC(20:3(8Z,11Z,14Z)-O(5,6)/14:0); PC(20:3(8Z,11Z,14Z)-O(5,6)/14:1(9Z)); PC(20:3(8Z,11Z,14Z)-O(5,6)/15:0); PC(20:3(8Z,11Z,14Z)-O(5,6)/16:0); PC(20:3(8Z,11Z,14Z)-O(5,6)/16:1(9Z)); PC(20:3(8Z,11Z,14Z)-O(5,6)/17:0); PC(20:3(8Z,11Z,14Z)-O(5,6)/18:0); PC(20:3(8Z,11Z,14Z)-O(5,6)/18:1(11Z)); PC(20:3(8Z,11Z,14Z)-O(5,6)/18:1(9Z)); PC(20:3(8Z,11Z,14Z)-O(5,6)/18:2(9Z,12Z)); PC(20:3(8Z,11Z,14Z)-O(5,6)/18:3(6Z,9Z,12Z)); PC(20:3(8Z,11Z,14Z)-O(5,6)/18:3(9Z,12Z,15Z)); PC(20:3(8Z,11Z,14Z)-O(5,6)/18:4(6Z,9Z,12Z,15Z)); PC(20:3(8Z,11Z,14Z)-O(5,6)/20:0); PC(20:3(8Z,11Z,14Z)-O(5,6)/20:1(11Z)); PC(20:3(8Z,11Z,14Z)-O(5,6)/20:2(11Z,14Z)); PC(20:3(8Z,11Z,14Z)-O(5,6)/20:3(5Z,8Z,11Z)); PC(20:3(8Z,11Z,14Z)-O(5,6)/20:3(8Z,11Z,14Z)); PC(20:3(8Z,11Z,14Z)-O(5,6)/20:4(5Z,8Z,11Z,14Z)); PC(20:3(8Z,11Z,14Z)-O(5,6)/20:4(8Z,11Z,14Z,17Z)); PC(20:3(8Z,11Z,14Z)-O(5,6)/20:5(5Z,8Z,11Z,14Z,17Z)); PC(20:3(8Z,11Z,14Z)-O(5,6)/22:0); PC(20:3(8Z,11Z,14Z)-O(5,6)/22:1(13Z)); PC(20:3(8Z,11Z,14Z)-O(5,6)/22:2(13Z,16Z)); PC(20:3(8Z,11Z,14Z)-O(5,6)/22:3(10Z,13Z,16Z)); PC(20:3(8Z,11Z,14Z)-O(5,6)/22:4(7Z,10Z,13Z,16Z)); PC(20:3(8Z,11Z,14Z)-O(5,6)/22:5(4Z,7Z,10Z,13Z,16Z)); PC(20:3(8Z,11Z,14Z)-O(5,6)/22:5(7Z,10Z,13Z,16Z,19Z)); PC(20:3(8Z,11Z,14Z)-O(5,6)/22:6(4Z,7Z,10Z,13Z,16Z,19Z)); PC(20:3(8Z,11Z,14Z)-O(5,6)/24:0); PC(20:3(8Z,11Z,14Z)-O(5,6)/24:1(15Z)); PC(20:3(8Z,11Z,14Z)-O(5,6)/2:0); PC(20:3(8Z,11Z,14Z)-O(5,6)/DiMe(11,3)); PC(20:3(8Z,11Z,14Z)-O(5,6)/DiMe(11,5)); PC(20:3(8Z,11Z,14Z)-O(5,6)/DiMe(13,5)); PC(20:3(8Z,11Z,14Z)-O(5,6)/DiMe(9,3)); PC(20:3(8Z,11Z,14Z)-O(5,6)/DiMe(9,5)); PC(20:3(8Z,11Z,14Z)-O(5,6)/P-16:0); PC(20:3(8Z,11Z,14Z)-O(5,6)/P-18:0); PC(20:3(8Z,11Z,14Z)-O(5,6)/P-18:1(11Z)); PC(20:3(8Z,11Z,14Z)-O(5,6)/P-18:1(9Z)); PC(20:3(8Z,11Z,14Z)/18:1(12Z)-2OH(9,10)); PC(20:3(8Z,11Z,14Z)/18:1(12Z)-O(9S,10R)); PC(20:3(8Z,11Z,14Z)/18:1(9Z)-O(12,13))

Protein: Cytosolic phospholipase A2 delta (gene PLA2G4D, UniProt Q86XP0, HMDBP07863, locus 15q15.1); also called Phospholipase A2 group IVD, cPLA2-delta (part 4 of 10)